One subsystem of 1496.3078.PATRIC.KEGGprot.bhi (csbl/cdifficile_diet_interactions), a genome-scale metabolic model of an organism or community that the file does not name: 6 reactions and 17 genes.
The model file names no subsystems; reactions are grouped by the subsystem or pathway that their identifiers have in BiGG, VMH, KEGG or MetaCyc, so a group may be only a fragment of its pathway.
Gene identifiers with a prefix, such as phy:AJ81_08215, appear to be sequence matches in KEGG and can belong to other species.

1. myo-Inositol:NAD+ 2-oxidoreductase, EC 1.1.1.18
   L-Inositol + NAD <-> 2-Inosose + NADH + H+  (cytosol)
   Genes: phy:AJ81_08215

2. Hexokinase, EC 2.7.1.1, 2.7.1.2
   ATP + D-Glucose <-> ADP + H+ + D-glucose-6-phosphate  (cytosol)
   Genes: upv:EJN92_03410 or masw:AM586_23275 or plw:D5F53_09795 or myl:C3E77_01360 or aqt:FN924_15425 or pnr:AT302_01195 or bce:BC0441 or mfla:GO485_10425 or vil:CFK37_10350 or cdf:CD630_24590

3. Dttp:Alpha-D-Glucose-1-Phosphate Thymidylyltransferase, EC 2.7.7.24
   Glucose-1-phosphate + TTP <-> PPi + dTDPglucose  (cytosol)
   Genes: cdc:CD196_0237

4. Dtdp-Glucose 4,6-Dehydratase, EC 4.2.1.46
   dTDPglucose -> H2O + dTDP-4-oxo-6-deoxy-D-glucose  (cytosol)
   Genes: fus:HMPREF0409_01004 or cdc:CD196_0239

5. dTDP-4-dehydro-6-deoxy-D-glucose 3,5-epimerase, EC 5.1.3.13
   dTDP-4-oxo-6-deoxy-D-glucose <-> dTDP-4-oxo-L-rhamnose  (cytosol)
   Genes: mana:MAMMFC1_01063 or cdc:CD196_0238

6. Dtdp-4-Dehydrorhamnose Reductase, EC 1.1.1.133
   dTDP-4-oxo-L-rhamnose + NADPH + H+ <-> dTDP-rhamnose + NADP  (cytosol)
   Genes: cdc:CD196_0236

Subsystem: Streptomycin biosynthesis